Pentose and glucuronate interconversions in an organism or community that the file does not name
Subsystem of LF_bin_16_pep (JianfengLiu1/Biohydrogen_GEMs_iMeta), a genome-scale metabolic model of an organism or community that the file does not name. It holds 4 reactions and 1 gene.
The model file names no subsystems; reactions are grouped by the subsystem or pathway that their identifiers have in BiGG, VMH, KEGG or MetaCyc, so a group may be only a fragment of its pathway.

reaction | equation | compartment | EC | gene rule | PMID
ABTpp2: D-arabinitol transport in via proton symporter | D-Arabitol [extracellular space] + H+ [extracellular space] → D-Arabitol [cytosol] + H+ [cytosol] | several | - | - | -
ABTDG: D-arabitol dehydrogenase | D-Arabitol + NAD+ ⇌ H+ + NADH + D-Xylulose | cytosol | 1.1.1.11 | - | -
ARABR: Arabinose reductase | L-Arabinose + H+ + NADPH → L Arabinitol + NADP+ | cytosol | 1.1.1.2, 1.1.1.21 | - | -
RBK_Dr: D-ribulokinase (D-ribulose) | ATP + D-Ribulose → ADP + H+ + D-Ribulose 5-phosphate | cytosol | 2.7.1.16, 2.7.1.47 | LF_bin_16_GM001261 | -